Aminoacyl-tRNA biosynthesis - Chlamydia trachomatis IU888
KEGG pathway ctra00970
Organism: Chlamydia trachomatis IU888 (Prokaryotes > Bacteria > Chlamydiota > Chlamydia)
Projected from a reference pathway through KEGG orthologs, so not all of it need apply to this organism.
Class: Genetic Information Processing > Translation

## Reactions
L-Asparaginyl-tRNA(Asn) => L-Aspartyl-tRNA(Asn). L-Asparaginyl-tRNA(Asn) + L-Glutamate + Orthophosphate + ADP <=> L-Aspartyl-tRNA(Asn) + L-Glutamine + ATP + H2O (R04212, EC 6.3.5.6). Catalysed by aspartyl-tRNA(Asn)/glutamyl-tRNA(Gln) amidotransferase subunit A: gatA (BN442_0031); aspartyl-tRNA(Asn)/glutamyl-tRNA(Gln) amidotransferase subunit B: gatB (BN442_0041); aspartyl-tRNA(Asn)/glutamyl-tRNA(Gln) amidotransferase subunit C: gatC (BN442_0021).
Glutaminyl-tRNA => L-Glutamyl-tRNA(Gln). Glutaminyl-tRNA + L-Glutamate + Orthophosphate + ADP <=> L-Glutamyl-tRNA(Gln) + L-Glutamine + ATP + H2O (R03905, EC 6.3.5.7). Catalysed by aspartyl-tRNA(Asn)/glutamyl-tRNA(Gln) amidotransferase subunit A: gatA; aspartyl-tRNA(Asn)/glutamyl-tRNA(Gln) amidotransferase subunit B: gatB; aspartyl-tRNA(Asn)/glutamyl-tRNA(Gln) amidotransferase subunit C: gatC.
L-Glutamate => L-Glutamyl-tRNA(Glu). tRNA(Glu) + L-Glutamate + ATP <=> L-Glutamyl-tRNA(Glu) + Diphosphate + AMP (R05578, EC 6.1.1.17). Catalysed by glutamyl-tRNA synthetase: gltX (BN442_4521).
